AGORA2 Enterococcus faecalis TX1346: Aminosugar metabolism
Organism: Enterococcus faecalis TX1346
14 reactions and 23 genes.

1. N-Acetylglucosamine Kinase (ACGAMK), EC 2.7.1.59
   N-acetyl-D-glucosamine + ATP => N-acetyl-D-glucosamine 6-phosphate(2-) + ADP + H+  (cytosol)

2. Phosphoacetylglucosamine Mutase (ACGAMPM), EC 5.4.2.3
   N-acetyl-D-glucosamine 6-phosphate(2-) <=> N-Acetyl-D-glucosamine 1-phosphate  (cytosol)
   Genes: HMPREF9519_RS14795 or WP_002387505.1

3. UDP-N-Acetylglucosamine Diphosphorylase (UAGDP), EC 2.7.7.23
   N-Acetyl-D-glucosamine 1-phosphate + H+ + UTP => Diphosphate + UDP-N-acetyl-alpha-D-glucosamine(2-)  (cytosol)
   Genes: 749516.3.765_5_4.peg

4. UDP-N-acetylglucosamine 2-epimerase (UAG2E), EC 5.1.3.14
   UDP-N-acetyl-alpha-D-glucosamine(2-) <=> UDP-N-acetyl-D-mannosamine  (cytosol)

5. beta-1,4-N-acetylmannosaminyltransferase (UACMAMAT), EC 2.4.1.187
   UDP-N-acetyl-D-mannosamine + Undecaprenyl diphospho N-acetyl-glucosamine <=> N-Acetyl-beta-D-mannosaminyl-1,4-N-acetyl-D- glucosaminyldiphosphoundecaprenol + H+ + UDP  (cytosol)
   Genes: HMPREF9519_RS05180

6. UDP-N-Acetylglucosamine 4-Epimerase (UAG4E), EC 5.1.3.7
   UDP-N-acetyl-alpha-D-glucosamine(2-) <=> UDP-N-acetyl-D-galactosamine(2-)  (cytosol)
   Genes: HMPREF9519_RS07735 or HMPREF9519_RS08415

7. UDP-N-acetylglucosamine 1-carboxyvinyltransferase (EC 2.5.1.7) (UAGCVT_r)
   Phosphoenolpyruvate + UDP-N-acetyl-alpha-D-glucosamine(2-) <=> phosphate + UDP-N-acetyl-3-O-(1-carboxyvinyl)-D-glucosamine  (cytosol)
   Genes: WP_002357969.1 or HMPREF9519_RS05160 or WP_002356562.1 or HMPREF9519_RS11290

8. N-Acetylglucosamine-6-Phosphate Deacetylase (AGDC), EC 3.5.1.25
   N-acetyl-D-glucosamine 6-phosphate(2-) + H2O => Acetate + D-Glucosamine 6-phosphate  (cytosol)
   Genes: HMPREF9519_RS10790 or HMPREF9519_RS06100 or WP_002395656.1 or WP_002357814.1

9. Glucosamine-6-Phosphate Deaminase (G6PDA), EC 3.5.99.6
   D-Glucosamine 6-phosphate + H2O => D-Fructose 6-phosphate + Ammonium  (cytosol)
   Genes: (WP_002355352.1 or HMPREF9519_RS08825 or HMPREF9519_RS08900) or WP_002396330.1

10. Glutamine-Fructose-6-Phosphate Transaminase (GF6PTA), EC 2.6.1.16
   D-Fructose 6-phosphate + L-glutamine => D-Glucosamine 6-phosphate + L-glutamate  (cytosol)
   Genes: 749516.3.1147.peg

11. N-acetylmannosamine 6-phosphate epimerase (AMANAPEr), EC 5.1.3.9
   N-acetyl-D-mannosamine 6-phosphate(2-) <=> N-acetyl-D-glucosamine 6-phosphate(2-)  (cytosol)
   Genes: WP_033657850.1

12. N-Acetyl-D-Mannosamine Kinase (AMANK), EC 2.7.1.60
   N-acetyl-D-mannosamine + ATP => N-acetyl-D-mannosamine 6-phosphate(2-) + ADP + H+  (cytosol)
   Genes: WP_002365792.1

13. UDPglucosamine 4-epimerase (G4E)
   UDP-glucosamine <=> UDP-galactosamine  (cytosol)
   Genes: HMPREF9519_RS08415 or HMPREF9519_RS07735

14. UDPgalactopyranose mutase (UDPGALM), EC 5.4.99.9
   UDP-D-galactose(2-) => UDP-D-galacto-1,4-furanose  (cytosol)
   Genes: WP_002395347.1 or HMPREF9519_RS08115